[2Fe-2S] iron-sulfur cluster biosynthesis in an organism or community that the file does not name
Subsystem of bin_023 (David-Lee86/min-com-choc), a genome-scale metabolic model of an organism or community that the file does not name. It holds 10 reactions and 4 genes.

reaction | equation | compartment | EC | gene rule | PMID
RXN-15881: IscS | L-cysteine + an [L-cysteine desulfurase] -> L-alanine + an S-sulfanyl-[L-cysteine desulfurase] | cytosol | - | (bin_023_contig62_7973_8350_+) or (bin_023_contig62_7143_7976_+) or (bin_023_contig16_9982_10629_-) or (bin_023_contig16_10665_11000_-) | -
RXN-14381 | an S-sulfanyl-[L-cysteine desulfurase] + a [disordered-form [Fe-S] cluster scaffold protein] -> an S-sulfanyl-[cysteine desulfurase]-[disordered-form scaffold protein] complex | cytosol | - | - | -
RXN-14384 | an S-sulfanyl-[cysteine desulfurase]-[disordered-form scaffold protein] complex -> a [cysteine desulfurase]-S-sulfanyl-[disordered-form scaffold protein] complex | cytosol | - | - | -
RXN-14385 | L-cysteine + a [cysteine desulfurase]-S-sulfanyl-[disordered-form scaffold protein] complex -> L-alanine + an S-sulfanyl-[cysteine desulfurase]-S-sulfanyl-[disordered-form scaffold protein] complex | cytosol | - | (bin_023_contig62_7973_8350_+) or (bin_023_contig62_7143_7976_+) or (bin_023_contig16_9982_10629_-) or (bin_023_contig16_10665_11000_-) | -
RXN-14386 | an S-sulfanyl-[cysteine desulfurase]-S-sulfanyl-[disordered-form scaffold protein] complex -> a [cysteine desulfurase]-(S-sulfanyl)2-[disordered-form scaffold protein] complex | cytosol | - | - | -
RXN-14387 | a [cysteine desulfurase]-(S-sulfanyl)2-[disordered-form scaffold protein] complex + 2 Fe3+ -> a [cysteine desulfurase]-[scaffold protein-(2Fe-2S)] complex | cytosol | - | - | -
RXN-14388 | a [cysteine desulfurase]-[scaffold protein-(2Fe-2S)] complex + an [Fe-S cluster biosynthesis co-chaperone] -> a [co-chaperone]-[scaffold protein-(2Fe-2S)] complex + an [L-cysteine desulfurase] | cytosol | - | - | -
RXN-14389 | a [co-chaperone]-[scaffold protein-(2Fe-2S)] complex + an [Fe-S cluster biosynthesis chaperone]-ATP -> a [chaperone-ATP]-[co-chaperone]-[scaffold protein-(2Fe-2S)] complex | cytosol | - | - | -
RXN-14390 | a [chaperone-ATP]-[co-chaperone]-[scaffold protein-(2Fe-2S)] complex + an apo-iron-sulfur protein -> a [chaperone-ADP]-[disordered-form scaffold protein] complex + an [Fe-S cluster biosynthesis co-chaperone] + an [2Fe-2S] cluster protein + phosphate | cytosol | - | - | -
RXN-14391 | a [chaperone-ADP]-[disordered-form scaffold protein] complex + ATP -> an [Fe-S cluster biosynthesis chaperone]-ATP + a [disordered-form [Fe-S] cluster scaffold protein] + ADP | cytosol | - | - | -

Genes: bin_023_contig62_7973_8350_+, bin_023_contig62_7143_7976_+, bin_023_contig16_9982_10629_-, bin_023_contig16_10665_11000_-